Reactions with no subsystem in Yarrowia lipolytica (part 3 of 10)
Subsystem of v4.1.2 (JBiaggi/GECKO), a genome-scale metabolic model of Yarrowia lipolytica. It holds 2514 reactions and 838 genes.

reaction | equation | compartment | EC | gene rule | PMID
usage_prot_Q6C0Y3 | prot_pool → prot_Q6C0Y3 | cytoplasm | - | YALI0F20790g | -
usage_prot_Q6C0Y7 | prot_pool → prot_Q6C0Y7 | cytoplasm | - | YALI0F20702g | -
usage_prot_Q6C0Z3 | prot_pool → prot_Q6C0Z3 | cytoplasm | - | YALI0F20570g | -
usage_prot_Q6C0Z6 | prot_pool → prot_Q6C0Z6 | cytoplasm | - | YALI0F20504g | -
usage_prot_Q6C104 | prot_pool → prot_Q6C104 | cytoplasm | - | YALI0F20328g | -
usage_prot_Q6C105 | prot_pool → prot_Q6C105 | cytoplasm | - | YALI0F20306g | -
usage_prot_Q6C107 | prot_pool → prot_Q6C107 | cytoplasm | - | YALI0F20262g | -
thiamine diphosphate transport | 0.70942 prot_Q6C107 [cytoplasm] + TDP [cytoplasm] → TDP [mitochondrion] | several | - | YALI0F20262g | 12411483
usage_prot_Q6C109 | prot_pool → prot_Q6C109 | cytoplasm | - | YALI0F20218g | -
usage_prot_Q6C120 | prot_pool → prot_Q6C120 | cytoplasm | - | YALI0F19910g | -
usage_prot_Q6C122 | prot_pool → prot_Q6C122 | cytoplasm | - | YALI0F19866g | -
glycine transport | 7.6526 prot_Q6C122 [cytoplasm] + H+ [extracellular] + L-glycine [extracellular] → H+ [cytoplasm] + L-glycine [cytoplasm] | several | - | YALI0F19866g | 9573211
glycine transport (reversible) | 6.26065 prot_Q6CF79 [cytoplasm] + H+ [cytoplasm] + L-glycine [cytoplasm] → H+ [extracellular] + L-glycine [extracellular] | several | - | YALI0B09537g | 9573211
glycine transport | 6.26065 prot_Q6CF79 [cytoplasm] + H+ [extracellular] + L-glycine [extracellular] → H+ [cytoplasm] + L-glycine [cytoplasm] | several | - | YALI0B09537g | 9573211
glycine transport (reversible) | 7.6526 prot_Q6C122 [cytoplasm] + H+ [cytoplasm] + L-glycine [cytoplasm] → H+ [extracellular] + L-glycine [extracellular] | several | - | YALI0F19866g | 9573211
glycine transport | 11.0397 prot_Q6CED5 [cytoplasm] + H+ [extracellular] + L-glycine [extracellular] → H+ [cytoplasm] + L-glycine [cytoplasm] | several | - | YALI0B16522g | 9573211
glycine transport (reversible) | 11.0397 prot_Q6CED5 [cytoplasm] + H+ [cytoplasm] + L-glycine [cytoplasm] → H+ [extracellular] + L-glycine [extracellular] | several | - | YALI0B16522g | 9573211
glycine transport | 90.3401 prot_Q6CE13 [cytoplasm] + H+ [extracellular] + L-glycine [extracellular] → H+ [cytoplasm] + L-glycine [cytoplasm] | several | - | YALI0B19492g | 9573211
glycine transport (reversible) | 90.3401 prot_Q6CE13 [cytoplasm] + H+ [cytoplasm] + L-glycine [cytoplasm] → H+ [extracellular] + L-glycine [extracellular] | several | - | YALI0B19492g | 9573211
glycine transport | 56.9645 prot_Q6CE01 [cytoplasm] + H+ [extracellular] + L-glycine [extracellular] → H+ [cytoplasm] + L-glycine [cytoplasm] | several | - | YALI0B19800g | 9573211
glycine transport (reversible) | 56.9645 prot_Q6CE01 [cytoplasm] + H+ [cytoplasm] + L-glycine [cytoplasm] → H+ [extracellular] + L-glycine [extracellular] | several | - | YALI0B19800g | 9573211
glycine transport | 32.483 prot_Q6CDH6 [cytoplasm] + H+ [extracellular] + L-glycine [extracellular] → H+ [cytoplasm] + L-glycine [cytoplasm] | several | - | YALI0C00451g | 9573211
glycine transport (reversible) | 32.483 prot_Q6CDH6 [cytoplasm] + H+ [cytoplasm] + L-glycine [cytoplasm] → H+ [extracellular] + L-glycine [extracellular] | several | - | YALI0C00451g | 9573211
glycine transport | 7.38351 prot_Q6CCF3 [cytoplasm] + H+ [extracellular] + L-glycine [extracellular] → H+ [cytoplasm] + L-glycine [cytoplasm] | several | - | YALI0C09889g | 9573211
glycine transport (reversible) | 7.38351 prot_Q6CCF3 [cytoplasm] + H+ [cytoplasm] + L-glycine [cytoplasm] → H+ [extracellular] + L-glycine [extracellular] | several | - | YALI0C09889g | 9573211
glycine transport | 20.133 prot_Q6CBM6 [cytoplasm] + H+ [extracellular] + L-glycine [extracellular] → H+ [cytoplasm] + L-glycine [cytoplasm] | several | - | YALI0C17237g | 9573211
glycine transport (reversible) | 20.133 prot_Q6CBM6 [cytoplasm] + H+ [cytoplasm] + L-glycine [cytoplasm] → H+ [extracellular] + L-glycine [extracellular] | several | - | YALI0C17237g | 9573211
glycine transport | 14.4806 prot_Q6C902 [cytoplasm] + H+ [extracellular] + L-glycine [extracellular] → H+ [cytoplasm] + L-glycine [cytoplasm] | several | - | YALI0D15422g | 9573211
glycine transport (reversible) | 14.4806 prot_Q6C902 [cytoplasm] + H+ [cytoplasm] + L-glycine [cytoplasm] → H+ [extracellular] + L-glycine [extracellular] | several | - | YALI0D15422g | 9573211
glycine transport | 10.3404 prot_Q6C6E2 [cytoplasm] + H+ [extracellular] + L-glycine [extracellular] → H+ [cytoplasm] + L-glycine [cytoplasm] | several | - | YALI0E10219g | 9573211
glycine transport (reversible) | 10.3404 prot_Q6C6E2 [cytoplasm] + H+ [cytoplasm] + L-glycine [cytoplasm] → H+ [extracellular] + L-glycine [extracellular] | several | - | YALI0E10219g | 9573211
glycine transport | L-glycine [cytoplasm] → L-glycine [mitochondrion] | several | - | - | -
glycine transport (reversible) | L-glycine [mitochondrion] → L-glycine [cytoplasm] | several | - | - | -
L-arganine transport | 2.01422 prot_Q6C122 [cytoplasm] + H+ [extracellular] + L-arginine [extracellular] → H+ [cytoplasm] + L-arginine [cytoplasm] | several | - | YALI0F19866g | -
L-arganine transport (reversible) | 0.468537 prot_Q6CED5 [cytoplasm] + H+ [cytoplasm] + L-arginine [cytoplasm] → H+ [extracellular] + L-arginine [extracellular] | several | - | YALI0B16522g | -
L-arganine transport | 0.468537 prot_Q6CED5 [cytoplasm] + H+ [extracellular] + L-arginine [extracellular] → H+ [cytoplasm] + L-arginine [cytoplasm] | several | - | YALI0B16522g | -
L-arganine transport (reversible) | 0.625524 prot_Q6CE18 [cytoplasm] + H+ [cytoplasm] + L-arginine [cytoplasm] → H+ [extracellular] + L-arginine [extracellular] | several | - | YALI0B19338g | -
L-arganine transport | 0.625524 prot_Q6CE18 [cytoplasm] + H+ [extracellular] + L-arginine [extracellular] → H+ [cytoplasm] + L-arginine [cytoplasm] | several | - | YALI0B19338g | -
L-arganine transport (reversible) | 1.49702 prot_Q6CE13 [cytoplasm] + H+ [cytoplasm] + L-arginine [cytoplasm] → H+ [extracellular] + L-arginine [extracellular] | several | - | YALI0B19492g | -
L-arganine transport | 1.49702 prot_Q6CE13 [cytoplasm] + H+ [extracellular] + L-arginine [extracellular] → H+ [cytoplasm] + L-arginine [cytoplasm] | several | - | YALI0B19492g | -
L-arganine transport (reversible) | 3.93412 prot_Q6CE01 [cytoplasm] + H+ [cytoplasm] + L-arginine [cytoplasm] → H+ [extracellular] + L-arginine [extracellular] | several | - | YALI0B19800g | -
L-arganine transport | 3.93412 prot_Q6CE01 [cytoplasm] + H+ [extracellular] + L-arginine [extracellular] → H+ [cytoplasm] + L-arginine [cytoplasm] | several | - | YALI0B19800g | -
L-arganine transport (reversible) | 1.21269 prot_Q6CDH6 [cytoplasm] + H+ [cytoplasm] + L-arginine [cytoplasm] → H+ [extracellular] + L-arginine [extracellular] | several | - | YALI0C00451g | -
L-arganine transport | 1.21269 prot_Q6CDH6 [cytoplasm] + H+ [extracellular] + L-arginine [extracellular] → H+ [cytoplasm] + L-arginine [cytoplasm] | several | - | YALI0C00451g | -
L-arganine transport (reversible) | 0.7517 prot_Q6CCF3 [cytoplasm] + H+ [cytoplasm] + L-arginine [cytoplasm] → H+ [extracellular] + L-arginine [extracellular] | several | - | YALI0C09889g | -
L-arganine transport | 0.7517 prot_Q6CCF3 [cytoplasm] + H+ [extracellular] + L-arginine [extracellular] → H+ [cytoplasm] + L-arginine [cytoplasm] | several | - | YALI0C09889g | -
L-arganine transport (reversible) | 0.335679 prot_Q6CBM6 [cytoplasm] + H+ [cytoplasm] + L-arginine [cytoplasm] → H+ [extracellular] + L-arginine [extracellular] | several | - | YALI0C17237g | -
L-arganine transport | 0.335679 prot_Q6CBM6 [cytoplasm] + H+ [extracellular] + L-arginine [extracellular] → H+ [cytoplasm] + L-arginine [cytoplasm] | several | - | YALI0C17237g | -
L-arganine transport (reversible) | 0.400177 prot_Q6C6E2 [cytoplasm] + H+ [cytoplasm] + L-arginine [cytoplasm] → H+ [extracellular] + L-arginine [extracellular] | several | - | YALI0E10219g | -
L-arganine transport | 0.400177 prot_Q6C6E2 [cytoplasm] + H+ [extracellular] + L-arginine [extracellular] → H+ [cytoplasm] + L-arginine [cytoplasm] | several | - | YALI0E10219g | -
L-arganine transport (reversible) | 2.01422 prot_Q6C122 [cytoplasm] + H+ [cytoplasm] + L-arginine [cytoplasm] → H+ [extracellular] + L-arginine [extracellular] | several | - | YALI0F19866g | -
arginine transport | H+ [cytoplasm] + L-arginine [cytoplasm] → H+ [mitochondrion] + L-arginine [mitochondrion] | several | - | - | 9874237
L-asparagine transport | 5.96144 prot_Q6C122 [cytoplasm] + H+ [extracellular] + L-asparagine [extracellular] → H+ [cytoplasm] + L-asparagine [cytoplasm] | several | - | YALI0F19866g | 8660458
L-asparagine transport (reversible) | 1.25851 prot_Q6CED5 [cytoplasm] + H+ [cytoplasm] + L-asparagine [cytoplasm] → H+ [extracellular] + L-asparagine [extracellular] | several | - | YALI0B16522g | 8660458
L-asparagine transport | 1.25851 prot_Q6CED5 [cytoplasm] + H+ [extracellular] + L-asparagine [extracellular] → H+ [cytoplasm] + L-asparagine [cytoplasm] | several | - | YALI0B16522g | 8660458
L-asparagine transport (reversible) | 5.58364 prot_Q6CE13 [cytoplasm] + H+ [cytoplasm] + L-asparagine [cytoplasm] → H+ [extracellular] + L-asparagine [extracellular] | several | - | YALI0B19492g | 8660458
L-asparagine transport | 5.58364 prot_Q6CE13 [cytoplasm] + H+ [extracellular] + L-asparagine [extracellular] → H+ [cytoplasm] + L-asparagine [cytoplasm] | several | - | YALI0B19492g | 8660458
L-asparagine transport (reversible) | 7.54067 prot_Q6CE01 [cytoplasm] + H+ [cytoplasm] + L-asparagine [cytoplasm] → H+ [extracellular] + L-asparagine [extracellular] | several | - | YALI0B19800g | 8660458
L-asparagine transport | 7.54067 prot_Q6CE01 [cytoplasm] + H+ [extracellular] + L-asparagine [extracellular] → H+ [cytoplasm] + L-asparagine [cytoplasm] | several | - | YALI0B19800g | 8660458
L-asparagine transport (reversible) | 3.39598 prot_Q6CDH6 [cytoplasm] + H+ [cytoplasm] + L-asparagine [cytoplasm] → H+ [extracellular] + L-asparagine [extracellular] | several | - | YALI0C00451g | 8660458
L-asparagine transport | 3.39598 prot_Q6CDH6 [cytoplasm] + H+ [extracellular] + L-asparagine [extracellular] → H+ [cytoplasm] + L-asparagine [cytoplasm] | several | - | YALI0C00451g | 8660458
L-asparagine transport (reversible) | 2.55621 prot_Q6CCF3 [cytoplasm] + H+ [cytoplasm] + L-asparagine [cytoplasm] → H+ [extracellular] + L-asparagine [extracellular] | several | - | YALI0C09889g | 8660458
L-asparagine transport | 2.55621 prot_Q6CCF3 [cytoplasm] + H+ [extracellular] + L-asparagine [extracellular] → H+ [cytoplasm] + L-asparagine [cytoplasm] | several | - | YALI0C09889g | 8660458
L-asparagine transport (reversible) | 0.936442 prot_Q6CBM6 [cytoplasm] + H+ [cytoplasm] + L-asparagine [cytoplasm] → H+ [extracellular] + L-asparagine [extracellular] | several | - | YALI0C17237g | 8660458
L-asparagine transport | 0.936442 prot_Q6CBM6 [cytoplasm] + H+ [extracellular] + L-asparagine [extracellular] → H+ [cytoplasm] + L-asparagine [cytoplasm] | several | - | YALI0C17237g | 8660458
L-asparagine transport (reversible) | 1.23016 prot_Q6C902 [cytoplasm] + H+ [cytoplasm] + L-asparagine [cytoplasm] → H+ [extracellular] + L-asparagine [extracellular] | several | - | YALI0D15422g | 8660458
L-asparagine transport | 1.23016 prot_Q6C902 [cytoplasm] + H+ [extracellular] + L-asparagine [extracellular] → H+ [cytoplasm] + L-asparagine [cytoplasm] | several | - | YALI0D15422g | 8660458
L-asparagine transport (reversible) | 1.03722 prot_Q6C6E2 [cytoplasm] + H+ [cytoplasm] + L-asparagine [cytoplasm] → H+ [extracellular] + L-asparagine [extracellular] | several | - | YALI0E10219g | 8660458
L-asparagine transport | 1.03722 prot_Q6C6E2 [cytoplasm] + H+ [extracellular] + L-asparagine [extracellular] → H+ [cytoplasm] + L-asparagine [cytoplasm] | several | - | YALI0E10219g | 8660458
L-asparagine transport (reversible) | 5.96144 prot_Q6C122 [cytoplasm] + H+ [cytoplasm] + L-asparagine [cytoplasm] → H+ [extracellular] + L-asparagine [extracellular] | several | - | YALI0F19866g | 8660458
asparagine transport | L-asparagine [cytoplasm] → L-asparagine [mitochondrion] | several | - | - | -
L-aspartate transport | 5.54953 prot_Q6C122 [cytoplasm] + H+ [extracellular] + L-aspartate [extracellular] → H+ [cytoplasm] + L-aspartate [cytoplasm] | several | - | YALI0F19866g | -
L-aspartate transport (reversible) | 1.48892 prot_Q6CED5 [cytoplasm] + H+ [cytoplasm] + L-aspartate [cytoplasm] → H+ [extracellular] + L-aspartate [extracellular] | several | - | YALI0B16522g | -
L-aspartate transport | 1.48892 prot_Q6CED5 [cytoplasm] + H+ [extracellular] + L-aspartate [extracellular] → H+ [cytoplasm] + L-aspartate [cytoplasm] | several | - | YALI0B16522g | -
L-aspartate transport (reversible) | 5.54953 prot_Q6C122 [cytoplasm] + H+ [cytoplasm] + L-aspartate [cytoplasm] → H+ [extracellular] + L-aspartate [extracellular] | several | - | YALI0F19866g | -
L-aspartate transport | 6.93645 prot_Q6CE13 [cytoplasm] + H+ [extracellular] + L-aspartate [extracellular] → H+ [cytoplasm] + L-aspartate [cytoplasm] | several | - | YALI0B19492g | -
L-aspartate transport (reversible) | 6.93645 prot_Q6CE13 [cytoplasm] + H+ [cytoplasm] + L-aspartate [cytoplasm] → H+ [extracellular] + L-aspartate [extracellular] | several | - | YALI0B19492g | -
L-aspartate transport | 9.85817 prot_Q6CE01 [cytoplasm] + H+ [extracellular] + L-aspartate [extracellular] → H+ [cytoplasm] + L-aspartate [cytoplasm] | several | - | YALI0B19800g | -
L-aspartate transport (reversible) | 9.85817 prot_Q6CE01 [cytoplasm] + H+ [cytoplasm] + L-aspartate [cytoplasm] → H+ [extracellular] + L-aspartate [extracellular] | several | - | YALI0B19800g | -
L-aspartate transport | 4.09089 prot_Q6CDH6 [cytoplasm] + H+ [extracellular] + L-aspartate [extracellular] → H+ [cytoplasm] + L-aspartate [cytoplasm] | several | - | YALI0C00451g | -
L-aspartate transport (reversible) | 4.09089 prot_Q6CDH6 [cytoplasm] + H+ [cytoplasm] + L-aspartate [cytoplasm] → H+ [extracellular] + L-aspartate [extracellular] | several | - | YALI0C00451g | -
L-aspartate transport | 2.90987 prot_Q6CCF3 [cytoplasm] + H+ [extracellular] + L-aspartate [extracellular] → H+ [cytoplasm] + L-aspartate [cytoplasm] | several | - | YALI0C09889g | -
L-aspartate transport (reversible) | 2.90987 prot_Q6CCF3 [cytoplasm] + H+ [cytoplasm] + L-aspartate [cytoplasm] → H+ [extracellular] + L-aspartate [extracellular] | several | - | YALI0C09889g | -
L-aspartate transport | 1.10731 prot_Q6CBM6 [cytoplasm] + H+ [extracellular] + L-aspartate [extracellular] → H+ [cytoplasm] + L-aspartate [cytoplasm] | several | - | YALI0C17237g | -
L-aspartate transport (reversible) | 1.10731 prot_Q6CBM6 [cytoplasm] + H+ [cytoplasm] + L-aspartate [cytoplasm] → H+ [extracellular] + L-aspartate [extracellular] | several | - | YALI0C17237g | -
L-aspartate transport | 1.4586 prot_Q6C902 [cytoplasm] + H+ [extracellular] + L-aspartate [extracellular] → H+ [cytoplasm] + L-aspartate [cytoplasm] | several | - | YALI0D15422g | -
L-aspartate transport (reversible) | 1.4586 prot_Q6C902 [cytoplasm] + H+ [cytoplasm] + L-aspartate [cytoplasm] → H+ [extracellular] + L-aspartate [extracellular] | several | - | YALI0D15422g | -
L-aspartate transport | 1.229 prot_Q6C6E2 [cytoplasm] + H+ [extracellular] + L-aspartate [extracellular] → H+ [cytoplasm] + L-aspartate [cytoplasm] | several | - | YALI0E10219g | -
L-aspartate transport (reversible) | 1.229 prot_Q6C6E2 [cytoplasm] + H+ [cytoplasm] + L-aspartate [cytoplasm] → H+ [extracellular] + L-aspartate [extracellular] | several | - | YALI0E10219g | -
L-aspartate transport | 253.671 prot_Q6C563 [cytoplasm] + H+ [extracellular] + L-aspartate [extracellular] → H+ [cytoplasm] + L-aspartate [cytoplasm] | several | - | YALI0E20713g | -
L-aspartate transport (reversible) | 253.671 prot_Q6C563 [cytoplasm] + H+ [cytoplasm] + L-aspartate [cytoplasm] → H+ [extracellular] + L-aspartate [extracellular] | several | - | YALI0E20713g | -
aspartate-glutamate transporter | L-aspartate [cytoplasm] + L-glutamate [peroxisome] → L-aspartate [peroxisome] + L-glutamate [cytoplasm] | several | - | - | -
aspartate-glutamate transporter (reversible) | L-aspartate [peroxisome] + L-glutamate [cytoplasm] → L-aspartate [cytoplasm] + L-glutamate [peroxisome] | several | - | - | -
aspartate-glutamate transporter | 8.16356 prot_Q6C7R0 [cytoplasm] + L-aspartate [mitochondrion] + L-glutamate [cytoplasm] → L-aspartate [cytoplasm] + L-glutamate [mitochondrion] | several | - | YALI0D26147g | 14622413
L-glutamate transport | 0.966225 prot_Q6C7R0 [cytoplasm] + L-glutamate [cytoplasm] → L-glutamate [mitochondrion] | several | - | YALI0D26147g | 14622413
L-glutamate transport (reversible) | 0.95235 prot_Q6CED5 [cytoplasm] + H+ [cytoplasm] + L-glutamate [cytoplasm] → H+ [extracellular] + L-glutamate [extracellular] | several | - | YALI0B16522g | -
L-glutamate transport | 0.95235 prot_Q6CED5 [cytoplasm] + H+ [extracellular] + L-glutamate [extracellular] → H+ [cytoplasm] + L-glutamate [cytoplasm] | several | - | YALI0B16522g | -
L-glutamate transport (reversible) | 5.59898 prot_Q6C122 [cytoplasm] + H+ [cytoplasm] + L-glutamate [cytoplasm] → H+ [extracellular] + L-glutamate [extracellular] | several | - | YALI0F19866g | -
L-glutamate transport | 5.59898 prot_Q6C122 [cytoplasm] + H+ [extracellular] + L-glutamate [extracellular] → H+ [cytoplasm] + L-glutamate [cytoplasm] | several | - | YALI0F19866g | -
L-glutamate transport (reversible) | 21.1109 prot_Q6CE13 [cytoplasm] + H+ [cytoplasm] + L-glutamate [cytoplasm] → H+ [extracellular] + L-glutamate [extracellular] | several | - | YALI0B19492g | -
L-glutamate transport | 21.1109 prot_Q6CE13 [cytoplasm] + H+ [extracellular] + L-glutamate [extracellular] → H+ [cytoplasm] + L-glutamate [cytoplasm] | several | - | YALI0B19492g | -
L-glutamate transport (reversible) | 19.082 prot_Q6CE01 [cytoplasm] + H+ [cytoplasm] + L-glutamate [cytoplasm] → H+ [extracellular] + L-glutamate [extracellular] | several | - | YALI0B19800g | -
L-glutamate transport | 19.082 prot_Q6CE01 [cytoplasm] + H+ [extracellular] + L-glutamate [extracellular] → H+ [cytoplasm] + L-glutamate [cytoplasm] | several | - | YALI0B19800g | -
L-glutamate transport (reversible) | 2.65184 prot_Q6CDH6 [cytoplasm] + H+ [cytoplasm] + L-glutamate [cytoplasm] → H+ [extracellular] + L-glutamate [extracellular] | several | - | YALI0C00451g | -
L-glutamate transport | 2.65184 prot_Q6CDH6 [cytoplasm] + H+ [extracellular] + L-glutamate [extracellular] → H+ [cytoplasm] + L-glutamate [cytoplasm] | several | - | YALI0C00451g | -
L-glutamate transport (reversible) | 2.15954 prot_Q6CCF3 [cytoplasm] + H+ [cytoplasm] + L-glutamate [cytoplasm] → H+ [extracellular] + L-glutamate [extracellular] | several | - | YALI0C09889g | -
L-glutamate transport | 2.15954 prot_Q6CCF3 [cytoplasm] + H+ [extracellular] + L-glutamate [extracellular] → H+ [cytoplasm] + L-glutamate [cytoplasm] | several | - | YALI0C09889g | -
L-glutamate transport (reversible) | 0.711577 prot_Q6CBM6 [cytoplasm] + H+ [cytoplasm] + L-glutamate [cytoplasm] → H+ [extracellular] + L-glutamate [extracellular] | several | - | YALI0C17237g | -
L-glutamate transport | 0.711577 prot_Q6CBM6 [cytoplasm] + H+ [extracellular] + L-glutamate [extracellular] → H+ [cytoplasm] + L-glutamate [cytoplasm] | several | - | YALI0C17237g | -
L-glutamate transport (reversible) | 0.930896 prot_Q6C902 [cytoplasm] + H+ [cytoplasm] + L-glutamate [cytoplasm] → H+ [extracellular] + L-glutamate [extracellular] | several | - | YALI0D15422g | -
L-glutamate transport | 0.930896 prot_Q6C902 [cytoplasm] + H+ [extracellular] + L-glutamate [extracellular] → H+ [cytoplasm] + L-glutamate [cytoplasm] | several | - | YALI0D15422g | -
L-glutamate transport (reversible) | 0.857502 prot_Q6C6E2 [cytoplasm] + H+ [cytoplasm] + L-glutamate [cytoplasm] → H+ [extracellular] + L-glutamate [extracellular] | several | - | YALI0E10219g | -
L-glutamate transport | 0.857502 prot_Q6C6E2 [cytoplasm] + H+ [extracellular] + L-glutamate [extracellular] → H+ [cytoplasm] + L-glutamate [cytoplasm] | several | - | YALI0E10219g | -
L-glutamate transport (reversible) | 495.543 prot_Q6C563 [cytoplasm] + H+ [cytoplasm] + L-glutamate [cytoplasm] → H+ [extracellular] + L-glutamate [extracellular] | several | - | YALI0E20713g | -
L-glutamate transport | 495.543 prot_Q6C563 [cytoplasm] + H+ [extracellular] + L-glutamate [extracellular] → H+ [cytoplasm] + L-glutamate [cytoplasm] | several | - | YALI0E20713g | -
L-glutamate transport | L-glutamate [cytoplasm] → L-glutamate [nucleus] | several | - | - | -
L-glutamate transport (reversible) | L-glutamate [nucleus] → L-glutamate [cytoplasm] | several | - | - | -
L-cystine transport | 6.61005 prot_Q6C122 [cytoplasm] + H+ [extracellular] + L-cysteine [extracellular] → H+ [cytoplasm] + L-cysteine [cytoplasm] | several | - | YALI0F19866g | 9573211
L-cystine transport (reversible) | 10.0989 prot_Q6CED5 [cytoplasm] + H+ [cytoplasm] + L-cysteine [cytoplasm] → H+ [extracellular] + L-cysteine [extracellular] | several | - | YALI0B16522g | 9573211
L-cystine transport | 10.0989 prot_Q6CED5 [cytoplasm] + H+ [extracellular] + L-cysteine [extracellular] → H+ [cytoplasm] + L-cysteine [cytoplasm] | several | - | YALI0B16522g | 9573211
L-cystine transport (reversible) | 798.411 prot_Q6CE13 [cytoplasm] + H+ [cytoplasm] + L-cysteine [cytoplasm] → H+ [extracellular] + L-cysteine [extracellular] | several | - | YALI0B19492g | 9573211
L-cystine transport | 798.411 prot_Q6CE13 [cytoplasm] + H+ [extracellular] + L-cysteine [extracellular] → H+ [cytoplasm] + L-cysteine [cytoplasm] | several | - | YALI0B19492g | 9573211
L-cystine transport (reversible) | 278.785 prot_Q6CE01 [cytoplasm] + H+ [cytoplasm] + L-cysteine [cytoplasm] → H+ [extracellular] + L-cysteine [extracellular] | several | - | YALI0B19800g | 9573211
L-cystine transport | 278.785 prot_Q6CE01 [cytoplasm] + H+ [extracellular] + L-cysteine [extracellular] → H+ [cytoplasm] + L-cysteine [cytoplasm] | several | - | YALI0B19800g | 9573211
L-cystine transport (reversible) | 9.33549 prot_Q6CCF3 [cytoplasm] + H+ [cytoplasm] + L-cysteine [cytoplasm] → H+ [extracellular] + L-cysteine [extracellular] | several | - | YALI0C09889g | 9573211
L-cystine transport | 9.33549 prot_Q6CCF3 [cytoplasm] + H+ [extracellular] + L-cysteine [extracellular] → H+ [cytoplasm] + L-cysteine [cytoplasm] | several | - | YALI0C09889g | 9573211
L-cystine transport (reversible) | 11.1268 prot_Q6CBM6 [cytoplasm] + H+ [cytoplasm] + L-cysteine [cytoplasm] → H+ [extracellular] + L-cysteine [extracellular] | several | - | YALI0C17237g | 9573211
L-cystine transport | 11.1268 prot_Q6CBM6 [cytoplasm] + H+ [extracellular] + L-cysteine [extracellular] → H+ [cytoplasm] + L-cysteine [cytoplasm] | several | - | YALI0C17237g | 9573211
L-cystine transport (reversible) | 8.33514 prot_Q6C6E2 [cytoplasm] + H+ [cytoplasm] + L-cysteine [cytoplasm] → H+ [extracellular] + L-cysteine [extracellular] | several | - | YALI0E10219g | 9573211
L-cystine transport | 8.33514 prot_Q6C6E2 [cytoplasm] + H+ [extracellular] + L-cysteine [extracellular] → H+ [cytoplasm] + L-cysteine [cytoplasm] | several | - | YALI0E10219g | 9573211
L-cystine transport (reversible) | 6.61005 prot_Q6C122 [cytoplasm] + H+ [cytoplasm] + L-cysteine [cytoplasm] → H+ [extracellular] + L-cysteine [extracellular] | several | - | YALI0F19866g | 9573211
L-glutamine transport | 3.53273 prot_Q6C122 [cytoplasm] + H+ [extracellular] + L-glutamine [extracellular] → H+ [cytoplasm] + L-glutamine [cytoplasm] | several | - | YALI0F19866g | -
L-glutamine transport (reversible) | 0.524593 prot_Q6CED5 [cytoplasm] + H+ [cytoplasm] + L-glutamine [cytoplasm] → H+ [extracellular] + L-glutamine [extracellular] | several | - | YALI0B16522g | -
L-glutamine transport | 0.524593 prot_Q6CED5 [cytoplasm] + H+ [extracellular] + L-glutamine [extracellular] → H+ [cytoplasm] + L-glutamine [cytoplasm] | several | - | YALI0B16522g | -
L-glutamine transport (reversible) | 2.30677 prot_Q6CE13 [cytoplasm] + H+ [cytoplasm] + L-glutamine [cytoplasm] → H+ [extracellular] + L-glutamine [extracellular] | several | - | YALI0B19492g | -
L-glutamine transport | 2.30677 prot_Q6CE13 [cytoplasm] + H+ [extracellular] + L-glutamine [extracellular] → H+ [cytoplasm] + L-glutamine [cytoplasm] | several | - | YALI0B19492g | -
L-glutamine transport (reversible) | 6.19205 prot_Q6CE01 [cytoplasm] + H+ [cytoplasm] + L-glutamine [cytoplasm] → H+ [extracellular] + L-glutamine [extracellular] | several | - | YALI0B19800g | -
L-glutamine transport | 6.19205 prot_Q6CE01 [cytoplasm] + H+ [extracellular] + L-glutamine [extracellular] → H+ [cytoplasm] + L-glutamine [cytoplasm] | several | - | YALI0B19800g | -
L-glutamine transport (reversible) | 1.24138 prot_Q6CDH6 [cytoplasm] + H+ [cytoplasm] + L-glutamine [cytoplasm] → H+ [extracellular] + L-glutamine [extracellular] | several | - | YALI0C00451g | -
L-glutamine transport | 1.24138 prot_Q6CDH6 [cytoplasm] + H+ [extracellular] + L-glutamine [extracellular] → H+ [cytoplasm] + L-glutamine [cytoplasm] | several | - | YALI0C00451g | -
L-glutamine transport (reversible) | 1.46798 prot_Q6CCF3 [cytoplasm] + H+ [cytoplasm] + L-glutamine [cytoplasm] → H+ [extracellular] + L-glutamine [extracellular] | several | - | YALI0C09889g | -
L-glutamine transport | 1.46798 prot_Q6CCF3 [cytoplasm] + H+ [extracellular] + L-glutamine [extracellular] → H+ [cytoplasm] + L-glutamine [cytoplasm] | several | - | YALI0C09889g | -
L-glutamine transport (reversible) | 0.343296 prot_Q6CBM6 [cytoplasm] + H+ [cytoplasm] + L-glutamine [cytoplasm] → H+ [extracellular] + L-glutamine [extracellular] | several | - | YALI0C17237g | -
L-glutamine transport | 0.343296 prot_Q6CBM6 [cytoplasm] + H+ [extracellular] + L-glutamine [extracellular] → H+ [cytoplasm] + L-glutamine [cytoplasm] | several | - | YALI0C17237g | -
L-glutamine transport (reversible) | 0.475654 prot_Q6C902 [cytoplasm] + H+ [cytoplasm] + L-glutamine [cytoplasm] → H+ [extracellular] + L-glutamine [extracellular] | several | - | YALI0D15422g | -
L-glutamine transport | 0.475654 prot_Q6C902 [cytoplasm] + H+ [extracellular] + L-glutamine [extracellular] → H+ [cytoplasm] + L-glutamine [cytoplasm] | several | - | YALI0D15422g | -
L-glutamine transport (reversible) | 0.530774 prot_Q6C6E2 [cytoplasm] + H+ [cytoplasm] + L-glutamine [cytoplasm] → H+ [extracellular] + L-glutamine [extracellular] | several | - | YALI0E10219g | -
L-glutamine transport | 0.530774 prot_Q6C6E2 [cytoplasm] + H+ [extracellular] + L-glutamine [extracellular] → H+ [cytoplasm] + L-glutamine [cytoplasm] | several | - | YALI0E10219g | -
L-glutamine transport (reversible) | 3.53273 prot_Q6C122 [cytoplasm] + H+ [cytoplasm] + L-glutamine [cytoplasm] → H+ [extracellular] + L-glutamine [extracellular] | several | - | YALI0F19866g | -
L-glutamine transport | L-glutamine [cytoplasm] → L-glutamine [nucleus] | several | - | - | -
L-glutamine transport (reversible) | L-glutamine [nucleus] → L-glutamine [cytoplasm] | several | - | - | -
L-histidine transport | 7.36982 prot_Q6C122 [cytoplasm] + H+ [extracellular] + L-histidine [extracellular] → H+ [cytoplasm] + L-histidine [cytoplasm] | several | - | YALI0F19866g | -
hnRNP arginine N-methyltransferase | 289.005 prot_Q6C5G4 + L-histidine + S-adenosyl-L-methionine → H+ + N(pros)-methyl-L-histidine + S-adenosyl-L-homocysteine | cytoplasm | 2.1.1.- | YALI0E18282g | 8647869
S-adenosyl-L-homocysteine transport | S-adenosyl-L-homocysteine [cytoplasm] → S-adenosyl-L-homocysteine [mitochondrion] | several | - | - | -
S-adenosyl-L-homocysteine transport (reversible) | S-adenosyl-L-homocysteine [mitochondrion] → S-adenosyl-L-homocysteine [cytoplasm] | several | - | - | -
S-adenosyl-L-homocysteine transport, cytoplasm-ER membrane | S-adenosyl-L-homocysteine [cytoplasm] → S-adenosyl-L-homocysteine [endoplasmic reticulum membrane] | several | - | - | -
S-adenosyl-L-homocysteine transport, cytoplasm-ER membrane (reversible) | S-adenosyl-L-homocysteine [endoplasmic reticulum membrane] → S-adenosyl-L-homocysteine [cytoplasm] | several | - | - | -
L-histidine transport (reversible) | 1.16486 prot_Q6CED5 [cytoplasm] + H+ [cytoplasm] + L-histidine [cytoplasm] → H+ [extracellular] + L-histidine [extracellular] | several | - | YALI0B16522g | -
L-histidine transport | 1.16486 prot_Q6CED5 [cytoplasm] + H+ [extracellular] + L-histidine [extracellular] → H+ [cytoplasm] + L-histidine [cytoplasm] | several | - | YALI0B16522g | -
L-histidine transport (reversible) | 197.821 prot_Q6CE13 [cytoplasm] + H+ [cytoplasm] + L-histidine [cytoplasm] → H+ [extracellular] + L-histidine [extracellular] | several | - | YALI0B19492g | -
L-histidine transport | 197.821 prot_Q6CE13 [cytoplasm] + H+ [extracellular] + L-histidine [extracellular] → H+ [cytoplasm] + L-histidine [cytoplasm] | several | - | YALI0B19492g | -
L-histidine transport (reversible) | 104.786 prot_Q6CE01 [cytoplasm] + H+ [cytoplasm] + L-histidine [cytoplasm] → H+ [extracellular] + L-histidine [extracellular] | several | - | YALI0B19800g | -
L-histidine transport | 104.786 prot_Q6CE01 [cytoplasm] + H+ [extracellular] + L-histidine [extracellular] → H+ [cytoplasm] + L-histidine [cytoplasm] | several | - | YALI0B19800g | -
L-histidine transport (reversible) | 2.50781 prot_Q6CCF3 [cytoplasm] + H+ [cytoplasm] + L-histidine [cytoplasm] → H+ [extracellular] + L-histidine [extracellular] | several | - | YALI0C09889g | -
L-histidine transport | 2.50781 prot_Q6CCF3 [cytoplasm] + H+ [extracellular] + L-histidine [extracellular] → H+ [cytoplasm] + L-histidine [cytoplasm] | several | - | YALI0C09889g | -
L-histidine transport (reversible) | 0.964516 prot_Q6CBM6 [cytoplasm] + H+ [cytoplasm] + L-histidine [cytoplasm] → H+ [extracellular] + L-histidine [extracellular] | several | - | YALI0C17237g | -
L-histidine transport | 0.964516 prot_Q6CBM6 [cytoplasm] + H+ [extracellular] + L-histidine [extracellular] → H+ [cytoplasm] + L-histidine [cytoplasm] | several | - | YALI0C17237g | -
L-histidine transport (reversible) | 1.19531 prot_Q6C6E2 [cytoplasm] + H+ [cytoplasm] + L-histidine [cytoplasm] → H+ [extracellular] + L-histidine [extracellular] | several | - | YALI0E10219g | -
L-histidine transport | 1.19531 prot_Q6C6E2 [cytoplasm] + H+ [extracellular] + L-histidine [extracellular] → H+ [cytoplasm] + L-histidine [cytoplasm] | several | - | YALI0E10219g | -
L-histidine transport (reversible) | 7.36982 prot_Q6C122 [cytoplasm] + H+ [cytoplasm] + L-histidine [cytoplasm] → H+ [extracellular] + L-histidine [extracellular] | several | - | YALI0F19866g | -
L-histidine transport, mitochondrial | L-histidine [cytoplasm] → L-histidine [mitochondrion] | several | - | - | -
L-leucine transport | 5.40769 prot_Q6C122 [cytoplasm] + H+ [extracellular] + L-leucine [extracellular] → H+ [cytoplasm] + L-leucine [cytoplasm] | several | - | YALI0F19866g | -
L-leucine transport (reversible) | 1.55018 prot_Q6CED5 [cytoplasm] + H+ [cytoplasm] + L-leucine [cytoplasm] → H+ [extracellular] + L-leucine [extracellular] | several | - | YALI0B16522g | -
L-leucine transport | 1.55018 prot_Q6CED5 [cytoplasm] + H+ [extracellular] + L-leucine [extracellular] → H+ [cytoplasm] + L-leucine [cytoplasm] | several | - | YALI0B16522g | -
L-leucine transport (reversible) | 6.98814 prot_Q6CE13 [cytoplasm] + H+ [cytoplasm] + L-leucine [cytoplasm] → H+ [extracellular] + L-leucine [extracellular] | several | - | YALI0B19492g | -
L-leucine transport | 6.98814 prot_Q6CE13 [cytoplasm] + H+ [extracellular] + L-leucine [extracellular] → H+ [cytoplasm] + L-leucine [cytoplasm] | several | - | YALI0B19492g | -
L-leucine transport (reversible) | 13.9941 prot_Q6CE01 [cytoplasm] + H+ [cytoplasm] + L-leucine [cytoplasm] → H+ [extracellular] + L-leucine [extracellular] | several | - | YALI0B19800g | -
L-leucine transport | 13.9941 prot_Q6CE01 [cytoplasm] + H+ [extracellular] + L-leucine [extracellular] → H+ [cytoplasm] + L-leucine [cytoplasm] | several | - | YALI0B19800g | -
L-leucine transport (reversible) | 3.7356 prot_Q6CCF3 [cytoplasm] + H+ [cytoplasm] + L-leucine [cytoplasm] → H+ [extracellular] + L-leucine [extracellular] | several | - | YALI0C09889g | -
L-leucine transport | 3.7356 prot_Q6CCF3 [cytoplasm] + H+ [extracellular] + L-leucine [extracellular] → H+ [cytoplasm] + L-leucine [cytoplasm] | several | - | YALI0C09889g | -
L-leucine transport (reversible) | 1.04804 prot_Q6CBM6 [cytoplasm] + H+ [cytoplasm] + L-leucine [cytoplasm] → H+ [extracellular] + L-leucine [extracellular] | several | - | YALI0C17237g | -
L-leucine transport | 1.04804 prot_Q6CBM6 [cytoplasm] + H+ [extracellular] + L-leucine [extracellular] → H+ [cytoplasm] + L-leucine [cytoplasm] | several | - | YALI0C17237g | -
L-leucine transport (reversible) | 1.43654 prot_Q6C6E2 [cytoplasm] + H+ [cytoplasm] + L-leucine [cytoplasm] → H+ [extracellular] + L-leucine [extracellular] | several | - | YALI0E10219g | -
L-leucine transport | 1.43654 prot_Q6C6E2 [cytoplasm] + H+ [extracellular] + L-leucine [extracellular] → H+ [cytoplasm] + L-leucine [cytoplasm] | several | - | YALI0E10219g | -
L-leucine transport (reversible) | 5.40769 prot_Q6C122 [cytoplasm] + H+ [cytoplasm] + L-leucine [cytoplasm] → H+ [extracellular] + L-leucine [extracellular] | several | - | YALI0F19866g | -
L-lysine transport | 5.12325 prot_Q6C122 [cytoplasm] + H+ [extracellular] + L-lysine [extracellular] → H+ [cytoplasm] + L-lysine [cytoplasm] | several | - | YALI0F19866g | -
L-lysine transport (reversible) | 1.92647 prot_Q6CF79 [cytoplasm] + H+ [cytoplasm] + L-lysine [cytoplasm] → H+ [extracellular] + L-lysine [extracellular] | several | - | YALI0B09537g | -
L-lysine transport | 1.92647 prot_Q6CF79 [cytoplasm] + H+ [extracellular] + L-lysine [extracellular] → H+ [cytoplasm] + L-lysine [cytoplasm] | several | - | YALI0B09537g | -
L-lysine transport (reversible) | 0.907187 prot_Q6CED5 [cytoplasm] + H+ [cytoplasm] + L-lysine [cytoplasm] → H+ [extracellular] + L-lysine [extracellular] | several | - | YALI0B16522g | -
L-lysine transport | 0.907187 prot_Q6CED5 [cytoplasm] + H+ [extracellular] + L-lysine [extracellular] → H+ [cytoplasm] + L-lysine [cytoplasm] | several | - | YALI0B16522g | -
L-lysine transport (reversible) | 1.05207 prot_Q6CE18 [cytoplasm] + H+ [cytoplasm] + L-lysine [cytoplasm] → H+ [extracellular] + L-lysine [extracellular] | several | - | YALI0B19338g | -
L-lysine transport | 1.05207 prot_Q6CE18 [cytoplasm] + H+ [extracellular] + L-lysine [extracellular] → H+ [cytoplasm] + L-lysine [cytoplasm] | several | - | YALI0B19338g | -